Fatty acid degradation in Escherichia coli O55:H7 str. RM12579
Subsystem of Path2Models BMID000000142250, a genome-scale metabolic model of Escherichia coli O55:H7 str. RM12579. It holds 34 reactions and 12 genes.
The model assigns no subsystems; reactions are grouped by the KEGG pathway of their KEGG reaction, so a group may be only a fragment of its pathway. Arrows are two-way because the pipeline did not curate directions.

1. Palmitoyl-CoA:oxygen 2-oxidoreductase (MNXR54966_i), EC 1.3.3.6, 1.3.8.7, 1.3.8.8, 1.3.8.9, 1.3.99.-, 1.3.99.13, 1.3.99.3
   H(+) + palmitoyl-CoA + FAD ⇌ H(+) + FADH2 + (E)-hexadec-2-enoyl-CoA  (intracellular)
   Genes: ECO55CA74_01210
   KEGG R01279

2. (S)-3-Hydroxyhexadecanoyl-CoA hydro-lyase (MNXR1871_i), EC 4.2.1.17, 4.2.1.74
   H2O + (E)-hexadec-2-enoyl-CoA ⇌ (S)-3-hydroxypalmitoyl-CoA  (intracellular)
   Genes: ECO55CA74_14265 or ECO55CA74_22265
   KEGG R04738

3. (S)-3-Hydroxyhexadecanoyl-CoA:NAD+ oxidoreductase (MNXR2906_i), EC 1.1.1.211, 1.1.1.35
   H(+) + NADH(2-) + 3-oxopalmitoyl-CoA(4-) ⇌ NAD(+) + (S)-3-hydroxypalmitoyl-CoA  (intracellular)
   Genes: ECO55CA74_14265 or ECO55CA74_22265
   KEGG R04737

4. (S)-3-Hydroxybutanoyl-CoA:NAD+ oxidoreductase (MNXR2899_i), EC 1.1.1.157, 1.1.1.211, 1.1.1.35
   H(+) + NADH(2-) + acetoacetyl-CoA(4-) ⇌ (S)-3-hydroxybutanoyl-CoA(4-) + NAD(+)  (intracellular)
   Genes: ECO55CA74_14265 or ECO55CA74_22265
   KEGG R01975

5. (S)-3-Hydroxybutanoyl-CoA hydro-lyase (MNXR1863_i), EC 4.2.1.-, 4.2.1.116, 4.2.1.17, 4.2.1.55
   H2O + crotonoyl-CoA(4-) ⇌ (S)-3-hydroxybutanoyl-CoA(4-)  (intracellular)
   Genes: ECO55CA74_14265 or ECO55CA74_22265
   KEGG R03026

6. (S)-3-Hydroxybutanoyl-CoA 3-epimerase (MNXR6494_i), EC 5.1.2.3
   (R)-3-hydroxybutanoyl-CoA(4-) ⇌ (S)-3-hydroxybutanoyl-CoA(4-)  (intracellular)
   Genes: ECO55CA74_14265 or ECO55CA74_22265
   KEGG R03276

7. (S)-hydroxyhexanoyl-CoA:NAD+ oxidoreductase (MNXR2901_i), EC 1.1.1.211, 1.1.1.35
   H(+) + NADH(2-) + 3-oxohexanoyl-CoA ⇌ (S)-3-hydroxyhexanoyl-CoA + NAD(+)  (intracellular)
   Genes: ECO55CA74_14265 or ECO55CA74_22265
   KEGG R04748

8. (S)-Hydroxyhexanoyl-CoA hydro-lyase (MNXR1866_i), EC 4.2.1.-, 4.2.1.17, 4.2.1.74
   H2O + trans-hex-2-enoyl-CoA ⇌ (S)-3-hydroxyhexanoyl-CoA  (intracellular)
   Genes: ECO55CA74_14265 or ECO55CA74_22265
   KEGG R04749

9. (S)-hydroxyoctanoyl-CoA:NAD+ oxidoreductase (MNXR2902_i), EC 1.1.1.211, 1.1.1.35
   H(+) + NADH(2-) + 3-oxooctanoyl-CoA ⇌ (S)-3-hydroxyoctanoyl-CoA + NAD(+)  (intracellular)
   Genes: ECO55CA74_14265 or ECO55CA74_22265
   KEGG R04745

10. (S)-Hydroxyoctanoyl-CoA hydro-lyase (MNXR1867_i), EC 4.2.1.17, 4.2.1.74
   H2O + trans-oct-2-enoyl-CoA ⇌ (S)-3-hydroxyoctanoyl-CoA  (intracellular)
   Genes: ECO55CA74_14265 or ECO55CA74_22265
   KEGG R04746

11. (S)-hydroxydecanoyl-CoA:NAD+ oxidoreductase (MNXR2903_i), EC 1.1.1.211, 1.1.1.35
   H(+) + NADH(2-) + 3-oxodecanoyl-CoA ⇌ (S)-3-hydroxydecanoyl-CoA + NAD(+)  (intracellular)
   Genes: ECO55CA74_14265 or ECO55CA74_22265
   KEGG R04743

12. (S)-Hydroxydecanoyl-CoA hydro-lyase (MNXR1868_i), EC 4.2.1.17, 4.2.1.74
   H2O + trans-dec-2-enoyl-CoA ⇌ (S)-3-hydroxydecanoyl-CoA  (intracellular)
   Genes: ECO55CA74_14265 or ECO55CA74_22265
   KEGG R04744

13. (S)-3-hydroxydodecanoyl-CoA:NAD+ oxidoreductase (MNXR2904_i), EC 1.1.1.211, 1.1.1.35
   H(+) + NADH(2-) + 3-oxolauroyl-CoA ⇌ (S)-3-hydroxylauroyl-CoA + NAD(+)  (intracellular)
   Genes: ECO55CA74_14265 or ECO55CA74_22265
   KEGG R04741

14. (S)-3-Hydroxydodecanoyl-CoA hydro-lyase (MNXR1869_i), EC 4.2.1.17, 4.2.1.74
   H2O + trans-dodec-2-enoyl-CoA(4-) ⇌ (S)-3-hydroxylauroyl-CoA  (intracellular)
   Genes: ECO55CA74_14265 or ECO55CA74_22265
   KEGG R04170

15. primary_alcohol:NAD+ oxidoreductase (MNXR5765_i), EC 1.1.1.1, 1.1.1.71
   H(+) + NADH(2-) + aldehyde ⇌ NAD(+) + a primary alcohol  (intracellular)
   Genes: ECO55CA74_02255 or ECO55CA74_07360 or ECO55CA74_09010 or ECO55CA74_20715
   KEGG R00623, R07326

16. (S)-3-Hydroxytetradecanoyl-CoA:NAD+ oxidoreductase (MNXR2905_i), EC 1.1.1.211, 1.1.1.35
   H(+) + NADH(2-) + 3-oxotetradecanoyl-CoA ⇌ (S)-3-hydroxytetradecanoyl-CoA + NAD(+)  (intracellular)
   Genes: ECO55CA74_14265 or ECO55CA74_22265
   KEGG R04739

17. (S)-3-Hydroxytetradecanoyl-CoA hydro-lyase (MNXR1870_i), EC 4.2.1.17, 4.2.1.74
   H2O + trans-tetradec-2-enoyl-CoA ⇌ (S)-3-hydroxytetradecanoyl-CoA  (intracellular)
   Genes: ECO55CA74_14265 or ECO55CA74_22265
   KEGG R04740

18. rubredoxin:NAD+ oxidoreductase (MNXR20782_i), EC 1.18.1.1, 1.18.1.3, 1.18.1.4
   H(+) + 2 a reduced rubredoxin + NAD(+) ⇌ NADH(2-) + 2 an oxidized rubredoxin  (intracellular)
   Genes: ECO55CA74_15205
   KEGG R02000

19. Decanoyl-CoA:(acceptor) 2,3-oxidoreductase (MNXR54963_i), EC 1.3.3.6, 1.3.8.7, 1.3.8.8, 1.3.99.-, 1.3.99.13, 1.3.99.3
   H(+) + FADH2 + trans-dec-2-enoyl-CoA ⇌ H(+) + decanoyl-CoA + FAD  (intracellular)
   Genes: ECO55CA74_01210
   KEGG R04754

20. Decanoyl-CoA:acetyl-CoA C-acyltransferase (MNXR346_i), EC 2.3.1.155, 2.3.1.16, 2.3.1.9
   CoA + 3-oxolauroyl-CoA ⇌ acetyl-CoA(4-) + decanoyl-CoA  (intracellular)
   Genes: ECO55CA74_14270
   KEGG R04742

21. butanoyl-CoA:acetyl-CoA C-butanoyltransferase (MNXR343_i), EC 2.3.1.155, 2.3.1.16, 2.3.1.9
   CoA + 3-oxohexanoyl-CoA ⇌ acetyl-CoA(4-) + butanoyl-CoA  (intracellular)
   Genes: ECO55CA74_16675 or ECO55CA74_14270
   KEGG R01177

22. Hexanoyl-CoA:acetyl-CoA C-acyltransferase (MNXR344_i), EC 2.3.1.155, 2.3.1.16, 2.3.1.9
   CoA + 3-oxooctanoyl-CoA ⇌ acetyl-CoA(4-) + hexanoyl-CoA  (intracellular)
   Genes: ECO55CA74_14270
   KEGG R04747

23. Octanoyl-CoA:acetyl-CoA C-acyltransferase (MNXR345_i), EC 2.3.1.155, 2.3.1.16, 2.3.1.9
   CoA + 3-oxodecanoyl-CoA ⇌ acetyl-CoA(4-) + octanoyl-CoA(4-)  (intracellular)
   Genes: ECO55CA74_14270
   KEGG R03778

24. Lauroyl-CoA:acetyl-CoA C-acyltransferase (MNXR347_i), EC 2.3.1.155, 2.3.1.16, 2.3.1.9
   CoA + 3-oxotetradecanoyl-CoA ⇌ acetyl-CoA(4-) + lauroyl-CoA(4-)  (intracellular)
   Genes: ECO55CA74_14270
   KEGG R03858

25. myristoyl-CoA:acetylCoA C-myristoyltransferase (MNXR348_i), EC 2.3.1.155, 2.3.1.16, 2.3.1.9
   CoA + 3-oxopalmitoyl-CoA(4-) ⇌ acetyl-CoA(4-) + myristoyl-CoA(4-)  (intracellular)
   Genes: ECO55CA74_14270
   KEGG R03991

26. Acetyl-CoA:acetyl-CoA C-acetyltransferase (MNXR341_i), EC 2.3.1.16, 2.3.1.9
   CoA + acetoacetyl-CoA(4-) ⇌ 2 acetyl-CoA(4-)  (intracellular)
   Genes: ECO55CA74_16675
   KEGG R00238

27. Tetradecanoyl-CoA:(acceptor) 2,3-oxidoreductase (MNXR54965_i), EC 1.3.3.6, 1.3.8.7, 1.3.8.8, 1.3.8.9, 1.3.99.-, 1.3.99.13, 1.3.99.3
   H(+) + myristoyl-CoA(4-) + FAD ⇌ H(+) + FADH2 + trans-tetradec-2-enoyl-CoA  (intracellular)
   Genes: ECO55CA74_01210
   KEGG R03990

28. Lauroyl-CoA:(acceptor) 2,3-oxidoreductase (MNXR54964_i), EC 1.3.3.6, 1.3.8.7, 1.3.8.8, 1.3.99.-, 1.3.99.13, 1.3.99.3
   H(+) + lauroyl-CoA(4-) + FAD ⇌ H(+) + FADH2 + trans-dodec-2-enoyl-CoA(4-)  (intracellular)
   Genes: ECO55CA74_01210
   KEGG R03857

29. Octanoyl-CoA:oxygen 2-oxidoreductase (MNXR54962_i), EC 1.3.3.6, 1.3.8.7, 1.3.8.8, 1.3.99.-, 1.3.99.13, 1.3.99.3
   H(+) + octanoyl-CoA(4-) + FAD ⇌ H(+) + FADH2 + trans-oct-2-enoyl-CoA  (intracellular)
   Genes: ECO55CA74_01210
   KEGG R03777

30. Hexanoyl-CoA:(acceptor) 2,3-oxidoreductase (MNXR54961_i), EC 1.3.3.6, 1.3.8.1, 1.3.8.7, 1.3.8.8, 1.3.99.-, 1.3.99.13, 1.3.99.2, 1.3.99.3
   H(+) + FADH2 + trans-hex-2-enoyl-CoA ⇌ H(+) + hexanoyl-CoA + FAD  (intracellular)
   Genes: ECO55CA74_01210
   KEGG R04751

31. Butanoyl-CoA:oxygen 2-oxidoreductase (MNXR54960_i), EC 1.3.3.6, 1.3.8.1, 1.3.8.7, 1.3.99.-, 1.3.99.2, 1.3.99.3
   H(+) + crotonoyl-CoA(4-) + FADH2 ⇌ H(+) + butanoyl-CoA + FAD  (intracellular)
   Genes: ECO55CA74_01210
   KEGG R01175

32. Long-chain-fatty-acid:[acyl-carrier-protein] ligase (AMP-forming) (MNXR59248_i), EC 6.2.1.20
   ATP + oleate + holo-[acyl-carrier protein] ⇌ diphosphate(3-) + AMP + acyl-[acyl-carrier protein]  (intracellular)
   Genes: ECO55CA74_16635
   KEGG R01406

33. Palmitate:CoA ligase (AMP-forming) (MNXR2003_i), EC 6.2.1.12, 6.2.1.3
   diphosphate(3-) + AMP + palmitoyl-CoA ⇌ palmitate + CoA + ATP  (intracellular)
   Genes: ECO55CA74_10835
   KEGG R01280

34. cis,cis-3,6-Dodecadienoyl-CoA delta3-cis-delta2-trans-isomerase (MNXR41664_i), EC 5.3.3.8
   trans,cis-Lauro-2,6-dienoyl-CoA ⇌ cis,cis-3,6-Dodecadienoyl-CoA  (intracellular)
   Genes: ECO55CA74_14265 or ECO55CA74_22265
   KEGG R04756

Genes: ECO55CA74_01210, ECO55CA74_14265, ECO55CA74_22265, ECO55CA74_16635, ECO55CA74_16675, ECO55CA74_14270, ECO55CA74_02255, ECO55CA74_07360, ECO55CA74_09010, ECO55CA74_20715, ECO55CA74_10835, ECO55CA74_15205